iZM4_478 (danlab-uw/zmRBA): Cell Envelope Biosynthesis
Organism: Zymomonas mobilis subsp. mobilis ZM4 = ATCC 31821
92 reactions and 32 genes.

- Acetoacetyl-ACP + H+ + NADPH <-> (3R)-3-Hydroxyacyl-[acyl-carrier protein] + NADP+ in the cytoplasm. 3-oxoacyl-[acyl-carrier-protein] reductase (n-C4:0) (EC 1.1.1.100), encoded by ZMO1222.
- (3R)-3-Hydroxyacyl-[acyl-carrier protein] -> But-2-enoyl-[acyl-carrier protein] + H2O in the cytoplasm. 3-hydroxyacyl-[acyl-carrier-protein] dehydratase (n-C4:0) (EC 4.2.1.58), encoded by ZMO1146.
- But-2-enoyl-[acyl-carrier protein] + H+ + NADH -> Butyryl-ACP (n-C4:0ACP) + NAD+ in the cytoplasm. enoyl-[acyl-carrier-protein] reductase (NADH) (n-C4:0) (EC 1.3.1.9), encoded by ZMO1692.
- Butyryl-ACP (n-C4:0ACP) + H+ + Malonyl-[acyl-carrier protein] -> 3-Oxohexanoyl-[acyl-carrier protein] + acyl carrier protein + CO2 in the cytoplasm. 3-oxoacyl-[acyl-carrier-protein] synthase (n-C6:0) (EC 2.3.1.41), encoded by ZMO1278.
- 3-Oxohexanoyl-[acyl-carrier protein] + H+ + NADPH <-> (R)-3-Hydroxyhexanoyl-[acyl-carrier protein] + NADP+ in the cytoplasm. 3-oxoacyl-[acyl-carrier-protein] reductase (n-C6:0) (EC 1.1.1.100), encoded by ZMO1222.
- (R)-3-Hydroxyhexanoyl-[acyl-carrier protein] -> H2O + trans-Hex-2-enoyl-[acyl-carrier protein] in the cytoplasm. 3-hydroxyacyl-[acyl-carrier-protein] dehydratase (n-C6:0) (EC 4.2.1.58), encoded by ZMO1146.
- H+ + NADH + trans-Hex-2-enoyl-[acyl-carrier protein] -> Hexanoyl-ACP (n-C6:0ACP) + NAD+ in the cytoplasm. enoyl-[acyl-carrier-protein] reductase (NADH) (n-C6:0) (EC 1.3.1.9), encoded by ZMO1692.
- H+ + Hexanoyl-ACP (n-C6:0ACP) + Malonyl-[acyl-carrier protein] -> 3-Oxooctanoyl-[acyl-carrier protein] + acyl carrier protein + CO2 in the cytoplasm. 3-oxoacyl-[acyl-carrier-protein] synthase (n-C8:0) (EC 2.3.1.41), encoded by ZMO1278.
- 3-Oxooctanoyl-[acyl-carrier protein] + H+ + NADPH <-> (R)-3-Hydroxyoctanoyl-[acyl-carrier protein] + NADP+ in the cytoplasm. 3-oxoacyl-[acyl-carrier-protein] reductase (n-C8:0) (EC 1.1.1.100), encoded by ZMO1222.
- (R)-3-Hydroxyoctanoyl-[acyl-carrier protein] -> H2O + trans-Oct-2-enoyl-[acyl-carrier protein] in the cytoplasm. 3-hydroxyacyl-[acyl-carrier-protein] dehydratase (n-C8:0) (EC 4.2.1.58), encoded by ZMO1146.
- H+ + NADH + trans-Oct-2-enoyl-[acyl-carrier protein] -> NAD+ + Octanoyl-ACP (n-C8:0ACP) in the cytoplasm. enoyl-[acyl-carrier-protein] reductase (NADH) (n-C8:0) (EC 1.3.1.9), encoded by ZMO1692.
- H+ + Malonyl-[acyl-carrier protein] + Octanoyl-ACP (n-C8:0ACP) -> 3-Oxodecanoyl-[acyl-carrier protein] + acyl carrier protein + CO2 in the cytoplasm. 3-oxoacyl-[acyl-carrier-protein] synthase (n-C10:0) (EC 2.3.1.41), encoded by ZMO1278.
- 3-Oxodecanoyl-[acyl-carrier protein] + H+ + NADPH <-> (R)-3-Hydroxydecanoyl-[acyl-carrier protein] + NADP+ in the cytoplasm. 3-oxoacyl-[acyl-carrier-protein] reductase (n-C10:0) (EC 1.1.1.100), encoded by ZMO1222.
- (R)-3-Hydroxydecanoyl-[acyl-carrier protein] -> H2O + trans-Dec-2-enoyl-[acyl-carrier protein] in the cytoplasm. 3-hydroxyacyl-[acyl-carrier-protein] dehydratase (n-C10:0) (EC 4.2.1.60), encoded by ZMO1146.
- H+ + NADH + trans-Dec-2-enoyl-[acyl-carrier protein] -> Decanoyl-ACP (n-C10:0ACP) + NAD+ in the cytoplasm. enoyl-[acyl-carrier-protein] reductase (NADH) (n-C10:0) (EC 1.3.1.9), encoded by ZMO1692.
- Decanoyl-ACP (n-C10:0ACP) + H+ + Malonyl-[acyl-carrier protein] -> 3-Oxododecanoyl-[acyl-carrier protein] + acyl carrier protein + CO2 in the cytoplasm. 3-oxoacyl-[acyl-carrier-protein] synthase (n-C12:0) (EC 2.3.1.41), encoded by ZMO1278.
- 3-Oxododecanoyl-[acyl-carrier protein] + H+ + NADPH <-> (R)-3-Hydroxydodecanoyl-[acyl-carrier protein] + NADP+ in the cytoplasm. 3-oxoacyl-[acyl-carrier-protein] reductase (n-C12:0) (EC 1.1.1.100), encoded by ZMO1222.
- (R)-3-Hydroxydodecanoyl-[acyl-carrier protein] -> H2O + trans-Dodec-2-enoyl-[acyl-carrier protein] in the cytoplasm. 3-hydroxyacyl-[acyl-carrier-protein] dehydratase (n-C12:0) (EC 4.2.1.61), encoded by ZMO1146.
- H+ + NADH + trans-Dodec-2-enoyl-[acyl-carrier protein] -> Dodecanoyl-ACP (n-C12:0ACP) + NAD+ in the cytoplasm. enoyl-[acyl-carrier-protein] reductase (NADH) (n-C12:0) (EC 1.3.1.9), encoded by ZMO1692.
- Dodecanoyl-ACP (n-C12:0ACP) + H+ + Malonyl-[acyl-carrier protein] -> 3-Oxotetradecanoyl-[acyl-carrier protein] + acyl carrier protein + CO2 in the cytoplasm. 3-oxoacyl-[acyl-carrier-protein] synthase (n-C14:0) (EC 2.3.1.41), encoded by ZMO1278.
- 3-Oxotetradecanoyl-[acyl-carrier protein] + H+ + NADPH <-> (R)-3-Hydroxytetradecanoyl-[acyl-carrier protein] + NADP+ in the cytoplasm. 3-oxoacyl-[acyl-carrier-protein] reductase (n-C14:0) (EC 1.1.1.100), encoded by ZMO1222.
- (R)-3-Hydroxytetradecanoyl-[acyl-carrier protein] -> H2O + trans-Tetradec-2-enoyl-[acyl-carrier protein] in the cytoplasm. 3-hydroxyacyl-[acyl-carrier-protein] dehydratase (n-C14:0) (EC 4.2.1.61), encoded by ZMO1146.
- H+ + NADH + trans-Tetradec-2-enoyl-[acyl-carrier protein] -> Myristoyl-ACP (n-C14:0ACP) + NAD+ in the cytoplasm. enoyl-[acyl-carrier-protein] reductase (NADH) (n-C14:0) (EC 1.3.1.9), encoded by ZMO1692.
- H+ + Malonyl-[acyl-carrier protein] + Myristoyl-ACP (n-C14:0ACP) -> 3-Oxohexadecanoyl-[acyl-carrier protein] + acyl carrier protein + CO2 in the cytoplasm. 3-oxoacyl-[acyl-carrier-protein] synthase (n-C16:0) (EC 2.3.1.41), encoded by ZMO1278.
- 3-Oxohexadecanoyl-[acyl-carrier protein] + H+ + NADPH <-> R-3-hydroxypalmitoyl-[acyl-carrier protein] + NADP+ in the cytoplasm. 3-oxoacyl-[acyl-carrier-protein] reductase (n-C16:0) (EC 1.1.1.100), encoded by ZMO1222.
- R-3-hydroxypalmitoyl-[acyl-carrier protein] -> H2O + trans-Hexadec-2-enoyl-[acyl-carrier protein] in the cytoplasm. 3-hydroxyacyl-[acyl-carrier-protein] dehydratase (n-C16:0) (EC 4.2.1.61), encoded by ZMO1146.
- H+ + NADH + trans-Hexadec-2-enoyl-[acyl-carrier protein] -> NAD+ + Palmitoyl-ACP (n-C16:0ACP) in the cytoplasm. enoyl-[acyl-carrier-protein] reductase (NADH) (n-C16:0) (EC 1.3.1.9), encoded by ZMO1692.
- H+ + Malonyl-[acyl-carrier protein] + Palmitoyl-ACP (n-C16:0ACP) -> 3-Oxooctadecanoyl-[acyl-carrier protein] + acyl carrier protein + CO2 in the cytoplasm. 3-oxoacyl-[acyl-carrier-protein] synthase (n-C18:0) (EC 2.3.1.41), encoded by ZMO1278.
- 3-Oxooctadecanoyl-[acyl-carrier protein] + H+ + NADPH <-> (R)-3-Hydroxyoctadecanoyl-[acyl-carrier protein] + NADP+ in the cytoplasm. 3-oxoacyl-[acyl-carrier-protein] reductase (n-C18:0) (EC 1.1.1.100), encoded by ZMO1222.
- (R)-3-Hydroxyoctadecanoyl-[acyl-carrier protein] -> H2O + trans-octadec-2-enoyl-[acyl-carrier protein] in the cytoplasm. 3-hydroxyacyl-[acyl-carrier-protein] dehydratase (n-C18:0) (EC 4.2.1.61), encoded by ZMO1146.
- H+ + NADH + trans-octadec-2-enoyl-[acyl-carrier protein] -> NAD+ + Octadecanoyl-ACP (n-C18:0ACP) in the cytoplasm. enoyl-[acyl-carrier-protein] reductase (NADH) (n-C18:0) (EC 1.3.1.9), encoded by ZMO1692.
- H+ + NADPH + trans-octadec-2-enoyl-[acyl-carrier protein] -> NADP+ + Octadecanoyl-ACP (n-C18:0ACP) in the cytoplasm. enoyl-[acyl-carrier-protein] reductase (NADPH) (n-C18:0) (EC 1.3.1.10), encoded by ZMO1692.
- H+ + NADPH + trans-Hexadec-2-enoyl-[acyl-carrier protein] -> NADP+ + Palmitoyl-ACP (n-C16:0ACP) in the cytoplasm. enoyl-[acyl-carrier-protein] reductase (NADPH) (n-C16:0) (EC 1.3.1.10), encoded by ZMO1692.
- H+ + NADPH + trans-Tetradec-2-enoyl-[acyl-carrier protein] -> Myristoyl-ACP (n-C14:0ACP) + NADP+ in the cytoplasm. enoyl-[acyl-carrier-protein] reductase (NADPH) (n-C14:0) (EC 1.3.1.10), encoded by ZMO1692.
- H+ + NADPH + trans-Dodec-2-enoyl-[acyl-carrier protein] -> Dodecanoyl-ACP (n-C12:0ACP) + NADP+ in the cytoplasm. enoyl-[acyl-carrier-protein] reductase (NADPH) (n-C12:0) (EC 1.3.1.10), encoded by ZMO1692.
- H+ + NADPH + trans-Dec-2-enoyl-[acyl-carrier protein] -> Decanoyl-ACP (n-C10:0ACP) + NADP+ in the cytoplasm. enoyl-[acyl-carrier-protein] reductase (NADPH) (n-C10:0) (EC 1.3.1.10), encoded by ZMO1692.
- trans-Dec-2-enoyl-[acyl-carrier protein] <-> cis-dec-3-enoyl-[acyl-carrier protein] (n-C10:1) in the cytoplasm. trans-2-decenoyl-ACP isomerase, encoded by ZMO1146.
- cis-dec-3-enoyl-[acyl-carrier protein] (n-C10:1) + H+ + Malonyl-[acyl-carrier protein] -> 3-oxo-cis-dodec-5-enoyl-[acyl-carrier protein] + acyl carrier protein + CO2 in the cytoplasm. 3-oxoacyl-[acyl-carrier-protein] synthase (n-C12:1) (EC 2.3.1.41), encoded by ZMO1278.
- 3-oxo-cis-dodec-5-enoyl-[acyl-carrier protein] + H+ + NADPH -> (R)-3-hydroxy-cis-dodec-5-enoyl-[acyl-carrier protein] + NADP+ in the cytoplasm. 3-oxoacyl-[acyl-carrier-protein] reductase (n-C12:1) (EC 1.1.1.100), encoded by ZMO1222.
- (R)-3-hydroxy-cis-dodec-5-enoyl-[acyl-carrier protein] -> H2O + trans-3-cis-5-dodecenoyl-[acyl-carrier protein] in the cytoplasm. 3-hydroxyacyl-[acyl-carrier-protein] dehydratase (n-C12:1) (EC 4.2.1.61), encoded by ZMO1146.
- H+ + NADH + trans-3-cis-5-dodecenoyl-[acyl-carrier protein] -> cis-dodec-5-enoyl-[acyl-carrier protein] (n-C12:1) + NAD+ in the cytoplasm. enoyl-[acyl-carrier-protein] reductase (NADH) (n-C12:1) (EC 1.3.1.9), encoded by ZMO1692.
- cis-dodec-5-enoyl-[acyl-carrier protein] (n-C12:1) + H+ + Malonyl-[acyl-carrier protein] -> 3-oxo-cis-myristol-7-eoyl-[acyl-carrier protein] + acyl carrier protein + CO2 in the cytoplasm. 3-oxoacyl-[acyl-carrier-protein] synthase (n-C14:1) (EC 2.3.1.41), encoded by ZMO1278.
- 3-oxo-cis-myristol-7-eoyl-[acyl-carrier protein] + H+ + NADPH -> (R)-3-hydroxy-cis-myristol-7-eoyl-[acyl-carrier protein] + NADP+ in the cytoplasm. 3-oxoacyl-[acyl-carrier-protein] reductase (n-C14:1) (EC 1.1.1.100), encoded by ZMO1222.
- (R)-3-hydroxy-cis-myristol-7-eoyl-[acyl-carrier protein] -> H2O + trans-3-cis-7-myristoleoyl-[acyl-carrier protein] in the cytoplasm. 3-hydroxyacyl-[acyl-carrier-protein] dehydratase (n-C14:1) (EC 4.2.1.61), encoded by ZMO1146.
- H+ + NADH + trans-3-cis-7-myristoleoyl-[acyl-carrier protein] -> NAD+ + cis-tetradec-7-enoyl-[acyl-carrier protein] (n-C14:1) in the cytoplasm. enoyl-[acyl-carrier-protein] reductase (NADH) (n-C14:1) (EC 1.3.1.9), encoded by ZMO1692.
- H+ + Malonyl-[acyl-carrier protein] + cis-tetradec-7-enoyl-[acyl-carrier protein] (n-C14:1) -> 3-oxo-cis-palm-9-eoyl-[acyl-carrier protein] + acyl carrier protein + CO2 in the cytoplasm. 3-oxoacyl-[acyl-carrier-protein] synthase (n-C16:1) (EC 2.3.1.41), encoded by ZMO1278.
- 3-oxo-cis-palm-9-eoyl-[acyl-carrier protein] + H+ + NADPH -> (R)-3-hydroxy-cis-palm-9-eoyl-[acyl-carrier protein] + NADP+ in the cytoplasm. 3-oxoacyl-[acyl-carrier-protein] reductase (n-C16:1) (EC 1.1.1.100), encoded by ZMO1222.
- (R)-3-hydroxy-cis-palm-9-eoyl-[acyl-carrier protein] -> H2O + trans-3-cis-9-palmitoleoyl-[acyl-carrier protein] in the cytoplasm. 3-hydroxyacyl-[acyl-carrier-protein] dehydratase (n-C16:1) (EC 4.2.1.61), encoded by ZMO1146.
- H+ + NADH + trans-3-cis-9-palmitoleoyl-[acyl-carrier protein] -> cis-hexadec-9-enoyl-[acyl-carrier protein] (n-C16:1) + NAD+ in the cytoplasm. enoyl-[acyl-carrier-protein] reductase (NADH) (n-C16:1) (EC 1.3.1.9), encoded by ZMO1692.
- H+ + cis-hexadec-9-enoyl-[acyl-carrier protein] (n-C16:1) + Malonyl-[acyl-carrier protein] -> 3-oxo-cis-vacc-11-enoyl-[acyl-carrier protein] + acyl carrier protein + CO2 in the cytoplasm. 3-oxoacyl-[acyl-carrier-protein] synthase (n-C18:1) (EC 2.3.1.41), encoded by ZMO1278.
- 3-oxo-cis-vacc-11-enoyl-[acyl-carrier protein] + H+ + NADPH -> (R)-3-hydroxy-cis-vacc-11-enoyl-[acyl-carrier protein] + NADP+ in the cytoplasm. 3-oxoacyl-[acyl-carrier-protein] reductase (n-C18:1) (EC 1.1.1.100), encoded by ZMO1222.
- (R)-3-hydroxy-cis-vacc-11-enoyl-[acyl-carrier protein] -> H2O + trans-3-cis-11-vacceoyl-[acyl-carrier protein] in the cytoplasm. 3-hydroxyacyl-[acyl-carrier-protein] dehydratase (n-C18:1) (EC 4.2.1.61), encoded by ZMO1146.
- H+ + NADH + trans-3-cis-11-vacceoyl-[acyl-carrier protein] -> NAD+ + cis-octadec-11-enoyl-[acyl-carrier protein] (n-C18:1) in the cytoplasm. enoyl-[acyl-carrier-protein] reductase (NADH) (n-C18:1) (EC 1.3.1.9), encoded by ZMO1692.
- H+ + NADPH + trans-3-cis-11-vacceoyl-[acyl-carrier protein] -> NADP+ + cis-octadec-11-enoyl-[acyl-carrier protein] (n-C18:1) in the cytoplasm. enoyl-[acyl-carrier-protein] reductase (NADPH) (n-C18:1) (EC 1.3.1.10), encoded by ZMO1692.
- H+ + NADPH + trans-3-cis-9-palmitoleoyl-[acyl-carrier protein] -> cis-hexadec-9-enoyl-[acyl-carrier protein] (n-C16:1) + NADP+ in the cytoplasm. enoyl-[acyl-carrier-protein] reductase (NADPH) (n-C16:1) (EC 1.3.1.10), encoded by ZMO1692.
- H+ + NADPH + trans-3-cis-7-myristoleoyl-[acyl-carrier protein] -> NADP+ + cis-tetradec-7-enoyl-[acyl-carrier protein] (n-C14:1) in the cytoplasm. enoyl-[acyl-carrier-protein] reductase (NADPH) (n-C14:1) (EC 1.3.1.10), encoded by ZMO1692.
- H+ + NADPH + trans-3-cis-5-dodecenoyl-[acyl-carrier protein] -> cis-dodec-5-enoyl-[acyl-carrier protein] (n-C12:1) + NADP+ in the cytoplasm. enoyl-[acyl-carrier-protein] reductase (NADPH) (n-C12:1) (EC 1.3.1.10), encoded by ZMO1692.
- H+ + NADPH + trans-Oct-2-enoyl-[acyl-carrier protein] -> NADP+ + Octanoyl-ACP (n-C8:0ACP) in the cytoplasm. enoyl-[acyl-carrier-protein] reductase (NADPH) (n-C8:0) (EC 1.3.1.10), encoded by ZMO1692.
- H+ + NADPH + trans-Hex-2-enoyl-[acyl-carrier protein] -> Hexanoyl-ACP (n-C6:0ACP) + NADP+ in the cytoplasm. enoyl-[acyl-carrier-protein] reductase (NADPH) (n-C6:0) (EC 1.3.1.10), encoded by ZMO1692.
- But-2-enoyl-[acyl-carrier protein] + H+ + NADPH -> Butyryl-ACP (n-C4:0ACP) + NADP+ in the cytoplasm. enoyl-[acyl-carrier-protein] reductase (NADPH) (n-C4:0) (EC 1.3.1.10), encoded by ZMO1692.
- 2 D-Alanine + ATP <-> ADP + D-Alanyl-D-alanine + H+ + Phosphate in the cytoplasm. D-alanine-D-alanine ligase (reversible) (EC 6.3.2.4), encoded by ZMO0834.
- D-Alanyl-D-alanine + ATP + UDP-N-acetylmuramoyl-L-alanyl-D-gamma-glutamyl-meso-2,6-diaminopimelate -> ADP + H+ + Phosphate + UDP-N-acetylmuramoyl-L-alanyl-D-glutamyl-meso-2,6-diaminopimeloyl-D-alanyl-D-alanine in the cytoplasm. UDP-N-acetylmuramoyl-L-alanyl-D-glutamyl-meso-2,6-diaminopimeloyl-D-alanyl-D-alanine synthetase (EC 6.3.2.15), encoded by ZMO0827.
- Undecaprenyl phosphate + UDP-N-acetylmuramoyl-L-alanyl-D-glutamyl-meso-2,6-diaminopimeloyl-D-alanyl-D-alanine -> Undecaprenyl-diphospho-N-acetylmuramoyl-L-alanyl-D-glutamyl-meso-2,6-diaminopimeloyl-D-alanyl-D-alanine + UMP in the cytoplasm. phospho-N-acetylmuramoyl-pentapeptide-transferase (meso-2,6-diaminopimelate) (EC 2.7.8.13), encoded by ZMO0828.
- UDP-N-acetyl-D-glucosamine + Undecaprenyl-diphospho-N-acetylmuramoyl-L-alanyl-D-glutamyl-meso-2,6-diaminopimeloyl-D-alanyl-D-alanine -> H+ + Undecaprenyl-diphospho-N-acetylmuramoyl-(N-acetylglucosamine)-L-ala-D-glu-meso-2,6-diaminopimeloyl-D-ala-D-ala + UDP in the cytoplasm. UDP-N-acetylglucosamine-N-acetylmuramyl-(pentapeptide)pyrophosphoryl-undecaprenol N-acetylglucosamine transferase (EC 2.4.1.227), encoded by ZMO0831.
- Acetyl-CoA + D-Glucosamine 1-phosphate -> N-Acetyl-D-glucosamine 1-phosphate + CoA + H+ in the cytoplasm. glucosamine-1-phosphate N-acetyltransferase (EC 2.3.1.157), encoded by ZMO0498.
- N-Acetyl-D-glucosamine 1-phosphate + H+ + UTP -> Diphosphate + UDP-N-acetyl-D-glucosamine in the cytoplasm. UDP-N-acetylglucosamine diphosphorylase (EC 2.7.7.23), encoded by ZMO0498.
- Tetrahydroxybacteriohopane + UDP-N-acetyl-D-glucosamine -> H+ + Bacteriohopanetetrol-acetylglucosamine + UDP in the cytoplasm. 0, encoded by ZMO0972.
- H2O + Bacteriohopanetetrol-acetylglucosamine -> Acetate + H+ + Tetrahydroxybacteriohopane-glucosamine in the cytoplasm. HPN5, encoded by ZMO0974.
- Tetrahydroxybacteriohopane-glucosamine <-> Tetrahydroxybacteriohopane cyclitol ether in the cytoplasm. HPN6, encoded by ZMO0973.
- Phosphoenolpyruvate + UDP-N-acetyl-D-glucosamine -> Phosphate + UDP-N-acetyl-3-O-(1-carboxyvinyl)-D-glucosamine in the cytoplasm. UDP-N-acetylglucosamine 1-carboxyvinyltransferase (EC 2.5.1.7), encoded by ZMO1724.
- H+ + NADPH + UDP-N-acetyl-3-O-(1-carboxyvinyl)-D-glucosamine -> NADP+ + UDP-N-acetylmuramate in the cytoplasm. UDP-N-acetylenolpyruvoylglucosamine reductase (EC 1.1.1.158), encoded by ZMO0833.
- L-Alanine + ATP + UDP-N-acetylmuramate -> ADP + H+ + Phosphate + UDP-N-acetylmuramoyl-L-alanine in the cytoplasm. UDP-N-acetylmuramoyl-L-alanine synthetase (EC 6.3.2.8), encoded by ZMO0832.
- ATP + D-Glutamate + UDP-N-acetylmuramoyl-L-alanine -> ADP + H+ + Phosphate + UDP-N-acetylmuramoyl-L-alanyl-D-glutamate in the cytoplasm. UDP-N-acetylmuramoyl-L-alanyl-D-glutamate synthetase (EC 6.3.2.9), encoded by ZMO0829.
- meso-2,6-Diaminoheptanedioate + ATP + UDP-N-acetylmuramoyl-L-alanyl-D-glutamate -> ADP + H+ + Phosphate + UDP-N-acetylmuramoyl-L-alanyl-D-gamma-glutamyl-meso-2,6-diaminopimelate in the cytoplasm. UDP-N-acetylmuramoyl-L-alanyl-D-glutamyl-meso-2,6-diaminopimelate synthetase (EC 6.3.2.13), encoded by ZMO0826.
- D-Glucose 1-phosphate + H+ + UTP -> Diphosphate + UDPglucose in the cytoplasm. UTP-glucose-1-phosphate uridylyltransferase (irreversible) (EC 2.7.7.9), encoded by ZMO1767.
- H2O + 2 NAD+ + UDPglucose -> 3 H+ + 2 NADH + UDP-D-glucuronate in the cytoplasm. UDPglucose 6-dehydrogenase (EC 1.1.1.22), encoded by ZMO0819.
- UDP-D-glucuronate <-> UDP-D-galacturonate in the cytoplasm. UDP-glucuronate 4-epimerase (EC 5.1.3.6), encoded by ZMO0941.
- D-Fructose 6-phosphate + L-Glutamine -> D-Glucosamine 6-phosphate + L-Glutamate in the cytoplasm. glutamine-fructose-6-phosphate transaminase (EC 2.6.1.16), encoded by ZMO0056.
- D-Glucosamine 1-phosphate <-> D-Glucosamine 6-phosphate in the cytoplasm. phosphoglucosamine mutase (EC 5.4.2.10), encoded by ZMO1002.
- D-Glutamate <-> L-Glutamate in the cytoplasm. glutamate racemase (EC 5.1.1.3), encoded by ZMO1197.
- GTP + H+ + D-Mannose 1-phosphate -> GDP-D-mannose + Diphosphate in the cytoplasm. mannose-1-phosphate guanylyltransferase (EC 2.7.7.13), encoded by ZMO1233.
- GDP + H+ + D-Mannose 1-phosphate -> GDP-D-mannose + Phosphate in the cytoplasm. mannose-1-phosphate guanylyltransferase (GDP) (EC 2.7.7.22), encoded by ZMO1233.
- H2O + 1D-myo-Inositol 1-phosphate -> myo-Inositol + Phosphate in the cytoplasm. myo-inositol 1-phosphatase (EC 3.1.3.25), encoded by ZMO0329.
- 2 Farnesyl diphosphate + H+ + NADPH -> NADP+ + 2 Diphosphate + Squalene in the cytoplasm. Squalene synthase (EC 2.5.1.21), encoded by ZMO0869 or ZMO0870.
- Squalene <-> Diploptene in the cytoplasm. Squalene-hopene cyclase (EC 5.4.99.17), encoded by ZMO0872 or ZMO1548.
- S-Adenosyl-L-methionine + 2 Flavodoxin reduced + H+ + Diploptene -> Adenosylhopane + 2 flavodoxin semi oxidized + L-Methionine in the cytoplasm. Adenosylhopane synthase (flavodoxin), encoded by ZMO0874.
- Adenosylhopane + H2O -> Adenine + Ribosylhopane in the cytoplasm. Ribosylhopane Synthase (hpnG), encoded by ZMO0873.
- H+ + NADPH + Ribosylhopane -> NADP+ + Tetrahydroxybacteriohopane in the cytoplasm. Bacteriohopanetetrol Synthase, no gene assigned.
- S-Adenosyl-L-methionine + H+ + Diploptene + Ferredoxin (reduced form 4:2) -> Adenosylhopane + L-Methionine + Ferredoxin (oxidized form 4:2) in the cytoplasm. Adenosylhopane synthase (ferredoxin), encoded by ZMO0874.
- H2O + Squalene <-> Diplopterol in the cytoplasm. Squalene-hopanol cyclase (EC 4.2.1.129), encoded by ZMO0872 or ZMO1548.
- H2O + Undecaprenyl diphosphate -> H+ + Phosphate + Undecaprenyl phosphate in the cytoplasm. undecaprenyl-diphosphatase (EC 3.6.1.27), encoded by ZMO1115.
- H2O + Undecaprenyl diphosphate -> H+ + Phosphate + Undecaprenyl phosphate in the periplasm. undecaprenyl-diphosphatase (periplasm) (EC 3.6.1.27), encoded by ZMO1115.